# Cardiolipin Biosynthesis CL(18:0/22:5(7Z,10Z,13Z,16Z,19Z)/20:5(5Z,8Z,11Z,14Z,17Z)/22:5(7Z,10Z,13Z,16Z,19Z)) (SMP0213602)

Organism: Homo sapiens
Category: Metabolite Pathway / Metabolic

## Reactions among these elements
1. Dihydroxyacetone phosphate + NADH => Glycerol 3-phosphate + NAD; catalyst: Glycerol-3-phosphate dehydrogenase [NAD(+)], cytoplasmic (GPD1)
2. LysoPA(18:0/0:0) + Clupanodonoyl-CoA => PA(18:0/22:5(7Z,10Z,13Z,16Z,19Z)) + Coenzyme A; catalyst: 1-Acyl-sn-glycerol-3-phosphate acyltransferase epsilon (AGPAT5)
3. Cytidine triphosphate + PA(18:0/22:5(7Z,10Z,13Z,16Z,19Z)) => Pyrophosphate + CDP-DG(18:0/22:5(7Z,10Z,13Z,16Z,19Z)); catalyst: Phosphatidate cytidylyltransferase 2 (CDS2)
4. CDP-DG(18:0/22:5(7Z,10Z,13Z,16Z,19Z)) + Glycerol 3-phosphate => PGP(18:0/22:5(7Z,10Z,13Z,16Z,19Z)) + Cytidine monophosphate; catalyst: CDP-diacylglycerol--glycerol-3-phosphate 3-phosphatidyltransferase, mitochondrial (PGS1)

## Proteins
Glycerol-3-phosphate dehydrogenase [NAD(+)], cytoplasmic (GPD1, P21695); 1-Acyl-sn-glycerol-3-phosphate acyltransferase epsilon (AGPAT5, Q9NUQ2); Phosphatidate cytidylyltransferase 2 (CDS2, O95674); CDP-diacylglycerol--glycerol-3-phosphate 3-phosphatidyltransferase, mitochondrial (PGS1, Q32NB8); Phosphatidylglycerophosphatase and protein-tyrosine phosphatase 1 (PTPMT1, Q8WUK0); Cardiolipin synthase (CRLS1, Q9UJA2); Glycerol-3-phosphate acyltransferase

## Genes in the diagram
GPAM

## Metabolites
CDP-DG(18:0/22:5(7Z,10Z,13Z,16Z,19Z)); Clupanodonoyl-CoA; Coenzyme A; Cytidine monophosphate; Cytidine triphosphate; Dihydroxyacetone phosphate; Glycerol 3-phosphate; Heptadecanoyl-CoA; Hydrogen Ion; LysoPA(18:0/0:0); NAD; NADH; PA(18:0/22:5(7Z,10Z,13Z,16Z,19Z)); PG(16:0/16:0); PGP(18:0/22:5(7Z,10Z,13Z,16Z,19Z)); Phosphate; Pyrophosphate; Water

## Description
Cardiolipin (CL) is an important component of the inner mitochondrial membrane where it constitutes about 20% of the total lipid composition. It is essential for the optimal function of numerous enzymes that are involved in mitochondrial energy metabolism (Wikipedia). Cardiolipin biosynthesis occurs mainly in the mitochondria, but there also exists an alternative synthesis route for CDP-diacylglycerol that takes place in the endoplasmic reticulum. This second route may supplement this pathway. All membrane-localized enzymes are coloured dark green in the image. First, dihydroxyacetone phosphate (or glycerone phosphate) from glycolysis is used by the cytosolic enzyme glycerol-3-phosphate dehydrogenase [NAD(+)] to synthesize sn-glycerol 3-phosphate. Second, the mitochondrial outer membrane enzyme glycerol-3-phosphate acyltransferase esterifies an acyl-group to the sn-1 position of sn-glycerol 3-phosphate to form 1-acyl-sn-glycerol 3-phosphate (lysophosphatidic acid or LPA). Third, the enzyme 1-acyl-sn-glycerol-3-phosphate acyltransferase converts LPA into phosphatidic acid (PA or 1,2-diacyl-sn-glycerol 3-phosphate) by esterifying an acyl-group to the sn-2 position of the glycerol backbone. PA is then transferred to the inner mitochondrial membrane to continue cardiolipin synthesis. Fourth, magnesium-dependent phosphatidate cytidylyltransferase catalyzes the conversion of PA into CDP-diacylglycerol. Fifth, CDP-diacylglycerol--glycerol-3-phosphate 3-phosphatidyltransferase synthesizes phosphatidylglycerophosphate (PGP). Sixth, phosphatidylglycerophosphatase and protein-tyrosine phosphatase dephosphorylates PGP to form phosphatidylglycerol (PG). Last, cardiolipin synthase catalyzes the synthesis of cardiolipin by transferring a phosphatidyl group from a second CDP-diacylglycerol to PG. It requires a divalent metal cation cofactor.

## References
PMID 16678169, PMID 21173190, PMID 22409430, PMID 18238778, PMID 16460752, PMID 24549054, PMID 7772607, PMID 14702039, PMID 17974005